Styrene degradation in Owenweeksia hongkongensis (strain DSM 17368 / JCM 12287 / NRRL B-23963)
Subsystem of Path2Models BMID000000140844, a genome-scale metabolic model of Owenweeksia hongkongensis (strain DSM 17368 / JCM 12287 / NRRL B-23963). It holds 2 reactions and 4 genes.
The model assigns no subsystems; reactions are grouped by the KEGG pathway of their KEGG reaction, so a group may be only a fragment of its pathway. Arrows are two-way because the pipeline did not curate directions.

1. Homogentisate:oxygen 1,2-oxidoreductase (decyclizing) (MNXR2959_i), EC 1.13.11.5
   H(+) + 4-maleylacetoacetate ⇌ homogentisate + dioxygen  (intracellular)
   Genes: Oweho_2010 or MetaCyc_GHWV_2009_MONOMER

2. 4-fumarylacetoacetate fumarylhydrolase (MNXR2339_i), EC 3.7.1.2
   H2O + 4-fumarylacetoacetate(2-) ⇌ H(+) + acetoacetate + fumarate(2-)  (intracellular)
   Genes: Oweho_0924 or MetaCyc_GHWV_924_MONOMER